Lactobacillus fermentum strain UCO-979C (Tjmoutinho/Lactobacillus): Retinol metabolism
Organism: Limosilactobacillus fermentum
4 reactions and 8 genes.
The model file names no subsystems; reactions are grouped by the subsystem or pathway that their identifiers have in BiGG, VMH, KEGG or MetaCyc, so a group may be only a fragment of its pathway.

1. Palmitoyl-CoA:retinol O-acyltransferase, EC 2.3.1.76
   Palmitoyl-CoA + Retinol <=> CoA + Retinol palmitate  (cytosol)
   Genes: 1613__SBML_DOT#SBML_DOT__peg_._387

2. Acyl-CoA:retinol O-acyltransferase, EC 2.3.1.76
   Retinol + Acyl-CoA <=> CoA + H+ + Retinyl ester  (cytosol)
   Genes: 1613__SBML_DOT#SBML_DOT__peg_._387

3. Retinol:NAD+ oxidoreductase, EC 1.1.1.1, 1.1.1.105
   NAD + Retinol <=> NADH + H+ + Retinal  (cytosol)
   Genes: 1613__SBML_DOT#SBML_DOT__peg_._1174 or 1613__SBML_DOT#SBML_DOT__peg_._1175 or 1613__SBML_DOT#SBML_DOT__peg_._2381 or 1613__SBML_DOT#SBML_DOT__peg_._2382 or 1613__SBML_DOT#SBML_DOT__peg_._270 or 1613__SBML_DOT#SBML_DOT__peg_._718 or 1613__SBML_DOT#SBML_DOT__peg_._885

4. Palmitoyl-CoA:retinol O-acyltransferase, EC 2.3.1.76
   Palmitoyl-CoA + 11-cis-Retinol <=> CoA + 11-cis-Retinyl palmitate  (cytosol)
   Genes: 1613__SBML_DOT#SBML_DOT__peg_._387

Genes: 1613__SBML_DOT#SBML_DOT__peg_._387, 1613__SBML_DOT#SBML_DOT__peg_._1174, 1613__SBML_DOT#SBML_DOT__peg_._1175, 1613__SBML_DOT#SBML_DOT__peg_._2381, 1613__SBML_DOT#SBML_DOT__peg_._2382, 1613__SBML_DOT#SBML_DOT__peg_._270, 1613__SBML_DOT#SBML_DOT__peg_._718, 1613__SBML_DOT#SBML_DOT__peg_._885